Genome-scale model of Yarrowia lipolytica W29 (yhong075-sketch/iyali26_gem): Fatty Acid Biosynthesis
Organism: Yarrowia lipolytica
16 reactions and 6 genes.

- H2O + Octanoyl => H+_p+1 + octanoate + ACP in the cytoplasm. fatty acyl ACP hydrolase (EC 1.1.1.100, 1.3.1.9, 2.3.1.38, 2.3.1.39, 2.3.1.41, 2.3.1.86, 3.1.2.14, 4.2.1.59), encoded by COBRAProtein878 [YALI1B19844g] and YALI1_B25427g [YALI1B25427g].
- H2O + Myristoyl <=> H+_p+1 + myristate + ACP in the cytoplasm. fatty acyl ACP hydrolase (EC 1.1.1.100, 1.3.1.9, 2.3.1.38, 2.3.1.39, 2.3.1.41, 2.3.1.86, 3.1.2.14, 4.2.1.59), encoded by COBRAProtein878 [YALI1B19844g] and YALI1_B25427g [YALI1B25427g].
- H2O + cis tetradec 7 enoyl acyl carrier protein n <=> H+_p+1 + ACP + myristoleate in the cytoplasm. fatty acyl ACP hydrolase (EC 1.1.1.100, 1.3.1.9, 2.3.1.38, 2.3.1.39, 2.3.1.41, 2.3.1.86, 3.1.2.14, 4.2.1.59), encoded by COBRAProtein878 [YALI1B19844g] and YALI1_B25427g [YALI1B25427g].
- H2O + Palmitoyl <=> H+_p+1 + palmitate + ACP in the cytoplasm. fatty acyl ACP hydrolase (EC 1.1.1.100, 1.3.1.9, 2.3.1.38, 2.3.1.39, 2.3.1.41, 2.3.1.86, 3.1.2.14, 4.2.1.59), encoded by COBRAProtein878 [YALI1B19844g] and YALI1_B25427g [YALI1B25427g].
- H2O + cis hexadec 9 enoyl acyl carrier protein n <=> H+_p+1 + palmitoleate + ACP in the cytoplasm. fatty acyl ACP hydrolase (EC 1.1.1.100, 1.3.1.9, 2.3.1.38, 2.3.1.39, 2.3.1.41, 2.3.1.86, 3.1.2.14, 4.2.1.59), encoded by COBRAProtein878 [YALI1B19844g] and YALI1_B25427g [YALI1B25427g].
- H2O + Octadecanoyl <=> H+_p+1 + stearate + ACP in the cytoplasm. fatty acyl ACP hydrolase (EC 1.1.1.100, 1.3.1.9, 2.3.1.38, 2.3.1.39, 2.3.1.41, 2.3.1.86, 3.1.2.14, 4.2.1.59), encoded by COBRAProtein878 [YALI1B19844g] and YALI1_B25427g [YALI1B25427g].
- H2O + cis octadec 11 enoyl acyl carrier protein <=> H+_p+1 + oleate + ACP in the cytoplasm. fatty acyl ACP hydrolase (EC 1.1.1.100, 1.3.1.9, 2.3.1.38, 2.3.1.39, 2.3.1.41, 2.3.1.86, 3.1.2.14, 4.2.1.59), encoded by COBRAProtein878 [YALI1B19844g] and YALI1_B25427g [YALI1B25427g].
- H2O + Octadecynoyl <=> H+_p+1 + ACP + octadecadienoate in the cytoplasm. fatty acyl ACP hydrolase (EC 1.1.1.100, 1.3.1.9, 2.3.1.38, 2.3.1.39, 2.3.1.41, 2.3.1.86, 3.1.2.14, 4.2.1.59), encoded by COBRAProtein878 [YALI1B19844g] and YALI1_B25427g [YALI1B25427g].
- 3 H+_p+1 + 2 NADPH + carboxyacetyl-ACP + octanoyl-ACP => H2O + CO2 + 2 NADP(+)_C21H28N7O17P3 + ACP1 + Decanoyl in the mitochondria. fatty acyl ACP synthase n C100ACP mitochondrial, encoded by YALI1_D18037g [YALI1D18037g] and YALI1_D32594g [YALI1D32594g] and YALI1_F38317g [YALI1F38317g] and YALI1_C27933g [YALI1C27933g].
- 3 H+_p+1 + 2 NADPH + carboxyacetyl-ACP + Decanoyl => H2O + CO2 + 2 NADP(+)_C21H28N7O17P3 + ACP1 + Dodecanoyl in the mitochondria. fatty acyl ACP synthase n C120ACP mitochondrial, encoded by YALI1_D18037g [YALI1D18037g] and YALI1_D32594g [YALI1D32594g] and YALI1_F38317g [YALI1F38317g] and YALI1_C27933g [YALI1C27933g].
- 3 H+_p+1 + 2 NADPH + carboxyacetyl-ACP + Dodecanoyl => H2O + CO2 + 2 NADP(+)_C21H28N7O17P3 + ACP1 + Myristoyl in the mitochondria. fatty acyl ACP synthase n C140ACP mitochondrial, encoded by YALI1_D18037g [YALI1D18037g] and YALI1_D32594g [YALI1D32594g] and YALI1_F38317g [YALI1F38317g] and YALI1_C27933g [YALI1C27933g].
- 3 H+_p+1 + 2 NADPH + carboxyacetyl-ACP + Myristoyl => H2O + CO2 + 2 NADP(+)_C21H28N7O17P3 + ACP1 + Palmitoyl in the mitochondria. fatty acyl ACP synthase n C160ACP mitochondrial, encoded by YALI1_D18037g [YALI1D18037g] and YALI1_D32594g [YALI1D32594g] and YALI1_F38317g [YALI1F38317g] and YALI1_C27933g [YALI1C27933g].
- 4 H+_p+1 + oxygen + 3 NADPH + carboxyacetyl-ACP + Myristoyl => 3 H2O + CO2 + 3 NADP(+)_C21H28N7O17P3 + ACP1 + cis hexadec 9 enoyl acyl carrier protein n in the mitochondria. fatty acyl ACP synthase n C161ACP mitochondrial, encoded by YALI1_D18037g [YALI1D18037g] and YALI1_D32594g [YALI1D32594g] and YALI1_F38317g [YALI1F38317g] and YALI1_C27933g [YALI1C27933g].
- 4 H+_p+1 + oxygen + 3 NADPH + carboxyacetyl-ACP + Dodecanoyl => 3 H2O + CO2 + 3 NADP(+)_C21H28N7O17P3 + ACP1 + cis tetradec 7 enoyl acyl carrier protein n in the mitochondria. fatty acyl ACP synthase n C141ACP mitochondrial, encoded by YALI1_D18037g [YALI1D18037g] and YALI1_D32594g [YALI1D32594g] and YALI1_F38317g [YALI1F38317g] and YALI1_C27933g [YALI1C27933g].
- H2O + Decanoyl => H+_p+1 + decanoate + ACP in the cytoplasm. fatty acyl ACP hydrolase (EC 1.1.1.100, 1.3.1.9, 2.3.1.38, 2.3.1.39, 2.3.1.41, 2.3.1.86, 3.1.2.14, 4.2.1.59), encoded by COBRAProtein878 [YALI1B19844g] and YALI1_B25427g [YALI1B25427g].
- H2O + Dodecanoyl => H+_p+1 + laurate + ACP in the cytoplasm. fatty acyl ACP hydrolase (EC 1.1.1.100, 1.3.1.9, 2.3.1.38, 2.3.1.39, 2.3.1.41, 2.3.1.86, 3.1.2.14, 4.2.1.59), encoded by COBRAProtein878 [YALI1B19844g] and YALI1_B25427g [YALI1B25427g].

Genes: COBRAProtein878, YALI1_B25427g, YALI1_D18037g, YALI1_D32594g, YALI1_F38317g, YALI1_C27933g